W293_S158.asm1 (Gibbons-Lab/2023_cdiff_venturelli): Arginine and proline metabolism
Organism: an organism or community that the file does not name
25 reactions and 29 genes.
The model file names no subsystems; reactions are grouped by the subsystem or pathway that their identifiers have in BiGG, VMH, KEGG or MetaCyc, so a group may be only a fragment of its pathway.

reaction | equation | compartment | EC | gene rule | PMID
Aminobutyraldehyde dehydrogenase | 4-Aminobutanal + H2O + NAD+ -> 4-Aminobutanoate + 2 H+ + NADH | cytosol | 1.2.1.-, 1.2.1.19, 1.2.1.3 | W293_S158_k141_74_132 | -
4-aminobutyrate transaminase | 4-Aminobutanoate + 2-Oxoglutarate -> L-Glutamate + Succinic semialdehyde | cytosol | 2.6.1.19 | W293_S158_k141_74_81 | -
N-acetylglutamate synthase | Acetyl-CoA + L-Glutamate -> N-Acetyl-L-glutamate + CoA + H+ | cytosol | 2.3.1.1 | - | -
Acetylglutamate kinase | N-Acetyl-L-glutamate + ATP -> N-Acetyl-L-glutamyl 5-phosphate + ADP | cytosol | 2.7.2.8 | W293_S158_k141_80_52 | -
N-acetyl-g-glutamyl-phosphate reductase | N-Acetyl-L-glutamate 5-semialdehyde + NADP+ + Phosphate <-> N-Acetyl-L-glutamyl 5-phosphate + H+ + NADPH | cytosol | 1.2.1.38 | W293_S158_k141_80_50 | -
Acetylornithine transaminase | N2-Acetyl-L-ornithine + 2-Oxoglutarate <-> N-Acetyl-L-glutamate 5-semialdehyde + L-Glutamate | cytosol | 2.6.1.11 | W293_S158_k141_80_53 | -
Ornithine transaminase | 2-Oxoglutarate + Ornithine <-> L-Glutamate 5-semialdehyde + L-Glutamate | cytosol | 2.6.1.13 | - | -
L-glutamate 5-semialdehyde dehydratase (spontaneous) | L-Glutamate 5-semialdehyde -> 1-Pyrroline-5-carboxylate + H2O + H+ | cytosol | - | none (spontaneous) | -
Pyrroline-5-carboxylate reductase | 1-Pyrroline-5-carboxylate + 2 H+ + NADPH -> NADP+ + L-Proline | cytosol | 1.5.1.2 | W293_S158_k141_51_103 or W293_S158_k141_83_5 | -
Ornithine cyclodeaminase | Ornithine <-> Ammonium + L-Proline | cytosol | 4.3.1.12 | W293_S158_k141_76_62 | -
PROR | L-Proline <-> D-Proline + H+ | cytosol | - | W293_S158_k141_18_21 or W293_S158_k141_51_58 or W293_S158_k141_76_148 or W293_S158_k141_80_56 | -
Succinate-semialdehyde dehydrogenase (NAD) | H2O + NAD+ + Succinic semialdehyde -> 2 H+ + NADH + Succinate | cytosol | 1.2.1.16, 1.2.1.24 | W293_S158_k141_55_40 | -
Succinate-semialdehyde dehydrogenase (NADP) | H2O + NADP+ + Succinic semialdehyde -> 2 H+ + NADPH + Succinate | cytosol | 1.2.1.16, 1.2.1.79 | W293_S158_k141_55_40 or W293_S158_k141_76_27 | -
Acetylornithine deacetylase | N2-Acetyl-L-ornithine + H2O -> Acetate + Ornithine | cytosol | 3.5.1.14, 3.5.1.16 | W293_S158_k141_18_4 or W293_S158_k141_59_98 or W293_S158_k141_81_375 | -
Ornithine carbamoyltransferase | Carbamoyl phosphate + Ornithine <-> L-Citrulline + H+ + Phosphate | cytosol | 2.1.3.3 | W293_S158_k141_80_54 | -
Argininosuccinate synthase | L-Aspartate + ATP + L-Citrulline -> AMP + N(omega)-(L-Arginino)succinate + H+ + Diphosphate | cytosol | 6.3.4.5 | W293_S158_k141_80_265 | -
Argininosuccinate lyase | N(omega)-(L-Arginino)succinate <-> L-Arginine + Fumarate | cytosol | 4.3.2.1 | W293_S158_k141_55_201 | -
Arginine decarboxylase | L-Arginine + H+ -> Agmatine + CO2 | cytosol | 4.1.1.19 | W293_S158_k141_17_136 or W293_S158_k141_44_11 | -
Agmatinase | Agmatine + H2O -> Putrescine + Urea | cytosol | 3.5.3.11 | W293_S158_k141_44_14 | -
Spermidine synthase | S-Adenosylmethioninamine + Putrescine -> 5-Methylthioadenosine + H+ + Spermidine | cytosol | 2.5.1.16 | W293_S158_k141_44_13 | -
Methylthioadenosine nucleosidase | 5-Methylthioadenosine + H2O -> 5-Methylthio-D-ribose + Adenine | cytosol | 3.2.2.16, 3.2.2.9 | W293_S158_k141_55_312 | -
5-methylthioribose kinase | 5-Methylthio-D-ribose + ATP -> 5-Methylthio-5-deoxy-D-ribose 1-phosphate + ADP + H+ | cytosol | 2.7.1.100 | - | -
5-methylthioribose-1-phosphate isomerase | 5-Methylthio-5-deoxy-D-ribose 1-phosphate <-> 5-Methylthio-5-deoxy-D-ribulose 1-phosphate | cytosol | 5.3.1.23 | - | -
Adenosylmethionine decarboxylase | S-Adenosyl-L-methionine + H+ -> S-Adenosylmethioninamine + CO2 | cytosol | 4.1.1.50 | W293_S158_k141_44_12 | -
Carbamoyl-phosphate synthase (glutamine-hydrolysing) | 2 ATP + L-Glutamine + H2O + Bicarbonate -> 2 ADP + Carbamoyl phosphate + L-Glutamate + 2 H+ + Phosphate | cytosol | 6.3.5.5 | W293_S158_k141_64_2 or W293_S158_k141_8_2 or (W293_S158_k141_64_2 and W293_S158_k141_8_1) or (W293_S158_k141_8_1 and W293_S158_k141_8_2) | -

Genes: W293_S158_k141_74_81, W293_S158_k141_74_132, W293_S158_k141_80_52, W293_S158_k141_18_4, W293_S158_k141_59_98, W293_S158_k141_81_375, W293_S158_k141_80_53, W293_S158_k141_44_12, W293_S158_k141_44_14, W293_S158_k141_80_50, W293_S158_k141_17_136, W293_S158_k141_44_11, W293_S158_k141_55_201, W293_S158_k141_80_265, W293_S158_k141_64_2, W293_S158_k141_8_2, W293_S158_k141_8_1, W293_S158_k141_55_312, W293_S158_k141_80_54, W293_S158_k141_76_62, W293_S158_k141_51_103, W293_S158_k141_83_5, W293_S158_k141_18_21, W293_S158_k141_51_58, W293_S158_k141_76_148, W293_S158_k141_80_56, W293_S158_k141_44_13, W293_S158_k141_55_40, W293_S158_k141_76_27